GPB:bin_000082 (msysbio/microbetag): Transport, Outer Membrane
Organism: an organism or community that the file does not name
11 reactions.
The model file names no subsystems; reactions are grouped by the subsystem or pathway that their identifiers have in BiGG, VMH, KEGG or MetaCyc, so a group may be only a fragment of its pathway.

1. Ferric-dicitrate transport via ton system (extracellular) (FE3DCITtonex)
   Fe(III)dicitrate [extracellular space] + H+ [periplasm] => Fe(III)dicitrate [periplasm] + H+ [cytosol]
   MetaNetX MNXR99509

2. Fe-enterobactin transport via ton system (extracellular) (FEENTERtonex)
   Fe-enterobactin [extracellular space] + H+ [periplasm] => Fe-enterobactin [periplasm] + H+ [cytosol]
   MetaNetX MNXR99549

3. Salmochelin S4 Fe III transport via ton system extracellular (SALCHS4FEtonex)
   H+ [periplasm] + Salmochelin-S4-Fe-III [extracellular space] => H+ [cytosol] + Salmochelin-S4-Fe-III [periplasm]
   MetaNetX MNXR104258

Boundary reactions, extracellular space, both ways: 2,5-diketo-D-gluconate; 5-Methylcytosine.

Boundary reactions, extracellular space, leaves the system: Maltohexaose; Maltose.

Boundary reactions, periplasm, both ways: 3 hydroxydecanoic acid; 3 Hydroxytetradecanoic acid; 3 Hydroxyhexadecanoic acid; 3 hydroxyhexanoic acid.